Organism: Bos taurus
Category: Metabolite Pathway / Metabolic
Propagated by homology from SMP0034129

Description
A triglyceride (TG, triacylglycerol, TAG, or triacylglyceride) is an ester derived from glycerol and three fatty acids. Triglycerides are the main constituents of body fat in humans and other animals, as well as vegetable fat. They are also present in the blood to enable the bidirectional transference of adipose fat and blood glucose from the liver, and are a major component of human skin oils. (Wikipedia) De novo biosynthesis of triglycerides is also known as the phosphatidic acid pathway, and it is mainly associated with the liver and adipose tissue. All membrane-localized enzymes are coloured dark green in the image. First, dihydroxyacetone phosphate (or glycerone phosphate) from glycolysis is used by the cytosolic enzyme glycerol-3-phosphate dehydrogenase [NAD(+)] to synthesize sn-glycerol 3-phosphate. Second, the mitochondrial outer membrane enzyme glycerol-3-phosphate acyltransferase esterifies an acyl-group to the sn-1 position of sn-glycerol 3-phosphate to form 1-acyl-sn-glycerol 3-phosphate (lysophosphatidic acid or LPA). The next three steps are localized to the endoplasmic reticulum membrane. The enzyme 1-acyl-sn-glycerol-3-phosphate acyltransferase converts LPA into phosphatidic acid (1,2-diacyl-sn-glycerol 3-phosphate) by esterifying an acyl-group to the sn-2 position of the glycerol backbone. Next, magnesium-dependent phosphatidate phosphatase catalyzes the conversion of phosphatidic acid into diacylglycerol. Last, the enzyme diacylglycerol O-acyltransferase synthesizes triacylglycerol from diacylglycerol and a fatty acyl-CoA.

Reactions among these elements
1. Dihydroxyacetone phosphate + NADH => Glycerol 3-phosphate + NAD; catalyst: Glycerol-3-phosphate dehydrogenase [NAD(+)], cytoplasmic (GPD1)
2. Eicosanoyl-CoA + Glycerol 3-phosphate => Coenzyme A + LysoPA(20:0/0:0); catalyst: Glycerol-3-phosphate acyltransferase (GNPAT)
3. LysoPA(20:0/0:0) + Isotetradecanoyl-CoA => Coenzyme A + PA(20:0/i-14:0); catalyst: 1-Acyl-sn-glycerol-3-phosphate acyltransferase (AGPAT1)
4. PA(20:0/i-14:0) + Water => DG(20:0/i-14:0/0:0) + Phosphate; catalyst: Phosphatidate phosphatase
5. DG(20:0/i-14:0/0:0) + Lauroyl-CoA => TG(20:0/i-14:0/12:0) + Coenzyme A; catalyst: Diacylglycerol O-acyltransferase

Proteins
Glycerol-3-phosphate dehydrogenase [NAD(+)], cytoplasmic (GPD1, Q5EA88)

Metabolites
Coenzyme A; DG(20:0/i-14:0/0:0); Dihydroxyacetone phosphate; Eicosanoyl-CoA; Glycerol 3-phosphate; Hydrogen Ion; Isotetradecanoyl-CoA; Lauroyl-CoA; LysoPA(20:0/0:0); NAD; NADH; PA(20:0/i-14:0); Phosphate; TG(20:0/i-14:0/12:0); Water

References
PMID 16305752, PMID 16276094, PMID 11860120, PMID 19393038, PMID 11827942, PMID 12077321

Pathway: De Novo Triacylglycerol Biosynthesis TG(20:0/i-14:0/12:0) (SMP0159861)